One subsystem of EMBL GEMs Nostoc azollae 0708, a genome-scale metabolic model of Nostoc azollae 0708: 11 reactions and 11 genes.
The model file names no subsystems; reactions are grouped by the subsystem or pathway that their identifiers have in BiGG, VMH, KEGG or MetaCyc, so a group may be only a fragment of its pathway.

1. Aspartate kinase, EC 2.7.2.4
   L-Aspartate + ATP <=> 4-Phospho-L-aspartate + ADP  (cytosol)
   Genes: WP_013191234.1

2. Dihydrodipicolinate synthase
   L-Aspartate 4-semialdehyde + Pyruvate => 2,3-Dihydrodipicolinate + H+ + 2 H2O  (cytosol)
   Genes: WP_013191757.1

3. Dihydrodipicolinate reductase (NADPH), EC 1.3.1.26
   2,3-Dihydrodipicolinate + H+ + NADPH => NADP+ + 2,3,4,5-Tetrahydrodipicolinate  (cytosol)
   Genes: WP_013191018.1

4. Tetrahydrodipicolinate succinylase, EC 2.3.1.117
   H2O + Succinyl-CoA + 2,3,4,5-Tetrahydrodipicolinate => CoA + N-Succinyl-2-L-amino-6-oxoheptanedioate  (cytosol)

5. Succinyldiaminopimelate transaminase, EC 2.6.1.17
   2-Oxoglutarate + N-Succinyl-LL-2,6-diaminoheptanedioate <=> L-Glutamate + N-Succinyl-2-L-amino-6-oxoheptanedioate  (cytosol)
   Genes: WP_013190331.1 or WP_013192032.1

6. Homoserine kinase, EC 2.7.1.39
   ATP + L-Homoserine => ADP + H+ + O-Phospho-L-homoserine  (cytosol)
   Genes: WP_013191728.1

7. Threonine synthase, EC 4.2.3.1
   H2O + O-Phospho-L-homoserine => Phosphate + L-Threonine  (cytosol)
   Genes: WP_013190568.1 or WP_013191784.1

8. Succinyl-diaminopimelate desuccinylase, EC 3.5.1.18
   H2O + N-Succinyl-LL-2,6-diaminoheptanedioate => LL-2,6-Diaminoheptanedioate + Succinate  (cytosol)

9. Diaminopimelate epimerase, EC 5.1.1.7
   LL-2,6-Diaminoheptanedioate <=> Meso-2,6-Diaminoheptanedioate  (cytosol)
   Genes: WP_013190670.1

10. Diaminopimelate decarboxylase, EC 4.1.1.20
   Meso-2,6-Diaminoheptanedioate + H+ => CO2 + L-Lysine  (cytosol)
   Genes: WP_013192940.1

11. Lysine decarboxylase, EC 4.1.1.18
   H+ + L-Lysine => 1,5-Diaminopentane + CO2  (cytosol)
   Genes: WP_013192343.1

Genes: WP_013191234.1, WP_013192940.1, WP_013190670.1, WP_013191018.1, WP_013191757.1, WP_013191728.1, WP_013192343.1, WP_013190331.1, WP_013192032.1, WP_013190568.1, WP_013191784.1

Subsystem: Threonine and Lysine Metabolism